One subsystem of UTI89 (AuReMe/MeneVal), a genome-scale metabolic model of an organism or community that the file does not name: 4 reactions and 18 genes.

reaction | equation | compartment | EC | gene rule | PMID
inosine-5'-monophosphate dehydrogenase | NAD+ + IMP + H2O <=> XMP + NADH + H+ | cytosol | - | (UTI89_C2826) or (UTI89_C3070) or (UTI89_C3633) or (UTI89_C0656) | -
UDP-sugar hydrolase (5'-nucleotidase) | XMP + H2O => xanthosine + phosphate | cytosol | - | (UTI89_C0669) or (UTI89_C0508) or (UTI89_C2573) or (UTI89_C5083) or (UTI89_C3115) or (UTI89_C4530 and UTI89_C4527 and UTI89_C4528) | -
xanthosine phosphorylase | xanthosine + phosphate => xanthine + α-D-ribose-1-phosphate | cytosol | - | (UTI89_C2739) or (UTI89_C5155) | -
xanthine dehydrogenase iron-sulfur binding subunit | xanthine + H2O + NAD+ <=> urate + NADH + H+ | cytosol | - | (UTI89_C3251) or (UTI89_C3253) or (UTI89_C3252) or (UTI89_C3260) | -

Subsystem: inosine 5'-phosphate degradation